Biosynthesis of secondary metabolites - Streptomyces sp. S1D4-11 (part 1 of 3)
KEGG pathway stsd01110
Organism: Streptomyces sp. S1D4-11 (Prokaryotes > Bacteria > Actinomycetota > Streptomyces)
The steps and any description are KEGG's general ones. This genome's genes are matched to them by orthology.
Class: Pathway map

Valine/isoleucine biosynthesis, pyruvate => valine / 2-oxobutanoate => isoleucine (module M00019, complete in this genome)
1) Pyruvate <=> (S)-2-Acetolactate. (S)-2-Acetolactate + CO2 <=> 2 Pyruvate (R00226, EC 2.2.1.6). Catalysed by acetolactate synthase I/II/III large subunit: HEP87_04665, HEP87_07095, HEP87_21105, HEP87_36210, HEP87_38650; acetolactate synthase I/III small subunit: ilvN (HEP87_36215).
2) (S)-2-Acetolactate <=> 3-Hydroxy-3-methyl-2-oxobutanoic acid (R05071, EC 1.1.1.86). Catalysed by ketol-acid reductoisomerase: ilvC (HEP87_36220).
3) 3-Hydroxy-3-methyl-2-oxobutanoic acid <=> (R)-2,3-Dihydroxy-3-methylbutanoate. (R)-2,3-Dihydroxy-3-methylbutanoate + NADP+ <=> 3-Hydroxy-3-methyl-2-oxobutanoic acid + NADPH + H+ (R04440, EC 1.1.1.86). Catalysed by ketol-acid reductoisomerase: ilvC.
Alternative to steps 2-3: (S)-2-Acetolactate => (R)-2,3-Dihydroxy-3-methylbutanoate. (R)-2,3-Dihydroxy-3-methylbutanoate + NADP+ <=> (S)-2-Acetolactate + NADPH + H+ (R04439, EC 1.1.1.86). Catalysed by ketol-acid reductoisomerase: ilvC.
4) (R)-2,3-Dihydroxy-3-methylbutanoate <=> 3-Methyl-2-oxobutanoic acid. (R)-2,3-Dihydroxy-3-methylbutanoate <=> 3-Methyl-2-oxobutanoic acid + H2O (R04441, EC 4.2.1.9). Catalysed by dihydroxy-acid dehydratase: ilvD (HEP87_30340).
5) 3-Methyl-2-oxobutanoic acid <=> L-Valine. L-Valine + 2-Oxoglutarate <=> 3-Methyl-2-oxobutanoic acid + L-Glutamate (R01214, EC 2.6.1.42). Catalysed by branched-chain amino acid aminotransferase: HEP87_12840, HEP87_36310, HEP87_45565.
6) New starting compound: 2-Oxobutanoate <=> (S)-2-Aceto-2-hydroxybutanoate. Pyruvate + 2-Oxobutanoate <=> (S)-2-Aceto-2-hydroxybutanoate + CO2 (R08648, EC 2.2.1.6). Catalysed by acetolactate synthase I/II/III large subunit: HEP87_04665, HEP87_07095, HEP87_21105, HEP87_36210, HEP87_38650; acetolactate synthase I/III small subunit: ilvN.
7) (S)-2-Aceto-2-hydroxybutanoate <=> (R)-3-Hydroxy-3-methyl-2-oxopentanoate (R05069, EC 1.1.1.86). Catalysed by ketol-acid reductoisomerase: ilvC.
8) (R)-3-Hydroxy-3-methyl-2-oxopentanoate <=> (R)-2,3-Dihydroxy-3-methylpentanoate. (R)-2,3-Dihydroxy-3-methylpentanoate + NADP+ <=> (R)-3-Hydroxy-3-methyl-2-oxopentanoate + NADPH + H+ (R05068, EC 1.1.1.86). Catalysed by ketol-acid reductoisomerase: ilvC.
9) (R)-2,3-Dihydroxy-3-methylpentanoate <=> (S)-3-Methyl-2-oxopentanoic acid. (R)-2,3-Dihydroxy-3-methylpentanoate <=> (S)-3-Methyl-2-oxopentanoic acid + H2O (R05070, EC 4.2.1.9). Catalysed by dihydroxy-acid dehydratase: ilvD.
10) (S)-3-Methyl-2-oxopentanoic acid <=> L-Isoleucine. L-Isoleucine + 2-Oxoglutarate <=> (S)-3-Methyl-2-oxopentanoic acid + L-Glutamate (R02199, EC 2.6.1.42). Catalysed by branched-chain amino acid aminotransferase: HEP87_12840, HEP87_36310, HEP87_45565.

Histidine biosynthesis, PRPP => histidine (module M00026, complete in this genome)
1) 5-Phospho-alpha-D-ribose 1-diphosphate <=> 1-(5-Phospho-D-ribosyl)-ATP. 1-(5-Phospho-D-ribosyl)-ATP + Diphosphate <=> ATP + 5-Phospho-alpha-D-ribose 1-diphosphate (R01071, EC 2.4.2.17). Catalysed by ATP phosphoribosyltransferase: hisG (HEP87_12245).
2) 1-(5-Phospho-D-ribosyl)-ATP <=> Phosphoribosyl-AMP. 1-(5-Phospho-D-ribosyl)-ATP + H2O <=> Phosphoribosyl-AMP + Diphosphate (R04035, EC 3.6.1.31). Catalysed by phosphoribosyl-ATP pyrophosphohydrolase: HEP87_12250.
3) Phosphoribosyl-AMP <=> 5-(5-Phospho-D-ribosylaminoformimino)-1-(5-phosphoribosyl)-imidazole-4-carboxamide. Phosphoribosyl-AMP + H2O <=> 5-(5-Phospho-D-ribosylaminoformimino)-1-(5-phosphoribosyl)-imidazole-4-carboxamide (R04037, EC 3.5.4.19). Catalysed by phosphoribosyl-AMP cyclohydrolase: hisI (HEP87_16255).
4) 5-(5-Phospho-D-ribosylaminoformimino)-1-(5-phosphoribosyl)-imidazole-4-carboxamide <=> N-(5'-Phospho-D-1'-ribulosylformimino)-5-amino-1-(5''-phospho-D-ribosyl)-4-imidazolecarboxamide (R04640, EC 5.3.1.16). Catalysed by phosphoribosyl isomerase A: priA (HEP87_16285).
5) N-(5'-Phospho-D-1'-ribulosylformimino)-5-amino-1-(5''-phospho-D-ribosyl)-4-imidazolecarboxamide <=> D-erythro-1-(Imidazol-4-yl)glycerol 3-phosphate. N-(5'-Phospho-D-1'-ribulosylformimino)-5-amino-1-(5''-phospho-D-ribosyl)-4-imidazolecarboxamide + L-Glutamine <=> D-erythro-1-(Imidazol-4-yl)glycerol 3-phosphate + 1-(5'-Phosphoribosyl)-5-amino-4-imidazolecarboxamide + L-Glutamate (R04558, EC 4.3.2.10). Catalysed by imidazole glycerol-phosphate synthase subunit HisF: hisF (HEP87_16275); imidazole glycerol-phosphate synthase subunit HisH: hisH (HEP87_16290).
6) D-erythro-1-(Imidazol-4-yl)glycerol 3-phosphate <=> 3-(Imidazol-4-yl)-2-oxopropyl phosphate. D-erythro-1-(Imidazol-4-yl)glycerol 3-phosphate <=> 3-(Imidazol-4-yl)-2-oxopropyl phosphate + H2O (R03457, EC 4.2.1.19). Catalysed by imidazoleglycerol-phosphate dehydratase: hisB (HEP87_16300).
7) 3-(Imidazol-4-yl)-2-oxopropyl phosphate <=> L-Histidinol phosphate. L-Histidinol phosphate + 2-Oxoglutarate <=> 3-(Imidazol-4-yl)-2-oxopropyl phosphate + L-Glutamate (R03243, EC 2.6.1.9). Catalysed by histidinol-phosphate aminotransferase: HEP87_16305, hisC (HEP87_27220), HEP87_45580.
8) L-Histidinol phosphate <=> L-Histidinol. L-Histidinol phosphate + H2O <=> L-Histidinol + Orthophosphate (R03013, EC 3.1.3.15). Catalysed by histidinol-phosphatase: hisN (HEP87_34595), HEP87_48395.
9) L-Histidinol <=> L-Histidinal. L-Histidinol + NAD+ <=> L-Histidinal + NADH + H+ (R03012, EC 1.1.1.23). Catalysed by histidinol dehydrogenase: hisD (HEP87_16310).
10) L-Histidinal <=> L-Histidine. L-Histidinal + H2O + NAD+ <=> L-Histidine + NADH + H+ (R01163, EC 1.1.1.23). Catalysed by histidinol dehydrogenase: hisD.

Threonine biosynthesis, aspartate => homoserine => threonine (module M00018, complete in this genome)
1) L-Aspartate <=> 4-Phospho-L-aspartate. ATP + L-Aspartate <=> ADP + 4-Phospho-L-aspartate (R00480, EC 2.7.2.4). Catalysed by aspartate kinase: HEP87_29360.
2) 4-Phospho-L-aspartate <=> L-Aspartate 4-semialdehyde. L-Aspartate 4-semialdehyde + Orthophosphate + NADP+ <=> 4-Phospho-L-aspartate + NADPH + H+ (R02291, EC 1.2.1.11). Catalysed by aspartate-semialdehyde dehydrogenase: HEP87_20335, HEP87_29365.
3) L-Aspartate 4-semialdehyde <=> L-Homoserine. L-Homoserine + NAD+ <=> L-Aspartate 4-semialdehyde + NADH + H+ (R01773, EC 1.1.1.3). Catalysed by homoserine dehydrogenase: HEP87_35330. Alternatively: L-Homoserine + NADP+ <=> L-Aspartate 4-semialdehyde + NADPH + H+ (R01775, EC 1.1.1.3). Catalysed by homoserine dehydrogenase: HEP87_35330.
4) L-Homoserine <=> O-Phospho-L-homoserine. ATP + L-Homoserine <=> ADP + O-Phospho-L-homoserine (R01771, EC 2.7.1.39). Catalysed by homoserine kinase: thrB (HEP87_35340).
5) O-Phospho-L-homoserine <=> L-Threonine. O-Phospho-L-homoserine + H2O <=> L-Threonine + Orthophosphate (R01466, EC 4.2.3.1). Catalysed by threonine synthase: thrC (HEP87_25220), HEP87_33970, thrC (HEP87_35335).

Ornithine-ammonia cycle (module M00978, complete in this genome)
1) Ammonia <=> L-Glutamine. ATP + L-Glutamate + Ammonia <=> ADP + Orthophosphate + L-Glutamine (R00253, EC 6.3.1.2). Catalysed by glutamine synthetase: glnA (HEP87_17050), glnII (HEP87_17110), glnA (HEP87_17360).
2) L-Glutamine <=> Carbamoyl phosphate. 2 ATP + L-Glutamine + HCO3- + H2O <=> 2 ADP + Orthophosphate + L-Glutamate + Carbamoyl phosphate (R00575, EC 6.3.5.5). Catalysed by carbamoyl-phosphate synthase large subunit: carB (HEP87_12475); carbamoyl-phosphate synthase small subunit: carA (HEP87_12480).
3) Carbamoyl phosphate <=> L-Citrulline. Carbamoyl phosphate + L-Ornithine <=> Orthophosphate + L-Citrulline (R01398, EC 2.1.3.3). Catalysed by ornithine carbamoyltransferase: argF (HEP87_49465).
4) L-Citrulline <=> N-(L-Arginino)succinate. ATP + L-Citrulline + L-Aspartate <=> AMP + Diphosphate + N-(L-Arginino)succinate (R01954, EC 6.3.4.5). Catalysed by argininosuccinate synthase: HEP87_13000.
5) N-(L-Arginino)succinate <=> L-Arginine. N-(L-Arginino)succinate <=> Fumarate + L-Arginine (R01086, EC 4.3.2.1). Catalysed by argininosuccinate lyase: argH (HEP87_12995).
6) L-Arginine <=> CO2 + Ammonia. L-Arginine + 2 H2O <=> L-Ornithine + CO2 + 2 Ammonia (R13308, EC 3.5.3.27). Catalysed by arginine dihydrolase: ddaH (HEP87_10395).

Pantothenate biosynthesis, valine/L-aspartate => pantothenate (module M00119, complete in this genome)
1) L-Valine <=> 3-Methyl-2-oxobutanoic acid. Reaction R01214 (HEP87_12840, HEP87_36310, HEP87_45565), as in step 5 of module M00019.
2) 3-Methyl-2-oxobutanoic acid <=> 2-Dehydropantoate. 5,10-Methylenetetrahydrofolate + 3-Methyl-2-oxobutanoic acid + H2O <=> Tetrahydrofolate + 2-Dehydropantoate (R01226, EC 2.1.2.11). Catalysed by 3-methyl-2-oxobutanoate hydroxymethyltransferase: panB (HEP87_17415).
3) 2-Dehydropantoate <=> (R)-Pantoate. (R)-Pantoate + NADP+ <=> 2-Dehydropantoate + NADPH + H+ (R02472, EC 1.1.1.169). Catalysed by 2-dehydropantoate 2-reductase: HEP87_18290.
4) New starting compound: L-Aspartate <=> beta-Alanine. L-Aspartate <=> beta-Alanine + CO2 (R00489, EC 4.1.1.11, 4.1.1.15). Catalysed by aspartate 1-decarboxylase: panD (HEP87_45655); glutamate decarboxylase: HEP87_30030, HEP87_41275.
5) (R)-Pantoate + beta-Alanine <=> Pantothenate. ATP + (R)-Pantoate + beta-Alanine <=> AMP + Diphosphate + Pantothenate (R02473, EC 6.3.2.1). Catalysed by pantoate--beta-alanine ligase: panC (HEP87_30185).

Leucine biosynthesis, 2-oxoisovalerate => 2-oxoisocaproate (module M00432, complete in this genome)
1) 3-Methyl-2-oxobutanoic acid + Acetyl-CoA <=> alpha-Isopropylmalate. alpha-Isopropylmalate + CoA <=> Acetyl-CoA + 3-Methyl-2-oxobutanoic acid + H2O (R01213, EC 2.3.3.13). Catalysed by 2-isopropylmalate synthase: leuA (HEP87_19445), leuA (HEP87_35935), cimA (HEP87_36360).
2) alpha-Isopropylmalate <=> (2R,3S)-3-Isopropylmalate. alpha-Isopropylmalate <=> 2-Isopropylmaleate + H2O (R03968, EC 4.2.1.33). Catalysed by 3-isopropylmalate/(R)-2-methylmalate dehydratase large subunit: leuC (HEP87_36560); 3-isopropylmalate/(R)-2-methylmalate dehydratase small subunit: leuD (HEP87_36565). Then: (2R,3S)-3-Isopropylmalate <=> 2-Isopropylmaleate + H2O (R04001, EC 4.2.1.33). Catalysed by 3-isopropylmalate/(R)-2-methylmalate dehydratase large subunit: leuC; 3-isopropylmalate/(R)-2-methylmalate dehydratase small subunit: leuD.
3) (2R,3S)-3-Isopropylmalate => 4-Methyl-2-oxopentanoate. (2R,3S)-3-Isopropylmalate + NAD+ <=> (2S)-2-Isopropyl-3-oxosuccinate + NADH + H+ (R04426, EC 1.1.1.85). Catalysed by 3-isopropylmalate dehydrogenase: HEP87_36305, HEP87_45465. Then: 4-Methyl-2-oxopentanoate + CO2 <=> (2S)-2-Isopropyl-3-oxosuccinate (R01652). Non-enzymatic.

dTDP-L-Rha biosynthesis, Glc-1P => dTDP-L-Rha (module M00793, complete in this genome)
1) D-Glucose 1-phosphate <=> dTDP-glucose. dTTP + D-Glucose 1-phosphate <=> Diphosphate + dTDP-glucose (R02328, EC 2.7.7.24). Catalysed by glucose-1-phosphate thymidylyltransferase: rfbA (HEP87_33445).
2) dTDP-glucose <=> dTDP-4-oxo-6-deoxy-D-glucose. dTDP-glucose <=> dTDP-4-oxo-6-deoxy-D-glucose + H2O (R06513, EC 4.2.1.46). Catalysed by dTDP-glucose 4,6-dehydratase: rfbB (HEP87_33465).
3) dTDP-4-oxo-6-deoxy-D-glucose <=> dTDP-4-dehydro-beta-L-rhamnose (R06514, EC 5.1.3.13). Catalysed by dTDP-4-dehydrorhamnose 3,5-epimerase: HEP87_33455, HEP87_38550.
4) dTDP-4-dehydro-beta-L-rhamnose <=> dTDP-L-rhamnose. dTDP-L-rhamnose + NADP+ <=> dTDP-4-dehydro-beta-L-rhamnose + NADPH + H+ (R02777, EC 1.1.1.133). Catalysed by dTDP-4-dehydrorhamnose reductase: rfbD (HEP87_33470).

Type II polyketide backbone biosynthesis, acyl-CoA + malonyl-CoA => polyketide (module M00778, partly present)
1) Malonyl-CoA <=> 3,5,7,9,11,13,15-Heptaoxo-hexadecanoyl-[acp]. 8 Malonyl-CoA + Acyl-carrier protein <=> 3,5,7,9,11,13,15-Heptaoxo-hexadecanoyl-[acp] + 8 CO2 + 8 CoA (R09258, EC 2.3.1.-). Catalysed by minimal PKS ketosynthase (KS/KS alpha): HEP87_27710, HEP87_54600; minimal PKS chain-length factor (CLF/KS beta): HEP87_27715, HEP87_54595; minimal PKS acyl carrier protein: HEP87_54590.
2) 3,5,7,9,11,13,15-Heptaoxo-hexadecanoyl-[acp] <=> 7,9,12-Octaketide intermediate 1 (R09259). Catalysed by minimal PKS ketosynthase (KS/KS alpha): HEP87_27710, HEP87_54600; minimal PKS chain-length factor (CLF/KS beta): HEP87_27715, HEP87_54595; minimal PKS acyl carrier protein: HEP87_54590.
3) 7,9,12-Octaketide intermediate 1 <=> 7,9,12-Octaketide intermediate 2. 7,9,12-Octaketide intermediate 1 + NADPH + H+ <=> 7,9,12-Octaketide intermediate 2 + NADP+ (R09262, EC 1.1.1.-). Catalysed by ketoreductase: fabG (HEP87_27725), fabG (HEP87_54585).
4) 7,9,12-Octaketide intermediate 2 <=> 7,9,12-Octaketide intermediate 3. 7,9,12-Octaketide intermediate 2 <=> 7,9,12-Octaketide intermediate 3 + 2 H2O (R09265, EC 4.2.1.-). Catalysed by aromatase: HEP87_27730, HEP87_27775.
5) 7,9,12-Octaketide intermediate 3 <=> Octaketide bicyclic intermediate. Reaction R09305. No gene is listed for this step.
6) From the substrate of step 1: Malonamoyl-[acyl-carrier protein] + Malonyl-CoA <=> 18-Carbamoyl-3,5,7,9,11,13,15,17-octaoxooctadecanoyl-[acp]. Malonamoyl-[acyl-carrier protein] + 8 Malonyl-CoA <=> 18-Carbamoyl-3,5,7,9,11,13,15,17-octaoxooctadecanoyl-[acp] + 8 CO2 + 8 CoA (R11516, EC 2.3.1.260). Catalysed by minimal PKS ketosynthase (KS/KS alpha): HEP87_27710, HEP87_54600; minimal PKS chain-length factor (CLF/KS beta): HEP87_27715, HEP87_54595; minimal PKS acyl carrier protein: HEP87_54590.
7) 18-Carbamoyl-3,5,7,9,11,13,15,17-octaoxooctadecanoyl-[acp] <=> C-9 Reduced nonaketamide. 18-Carbamoyl-3,5,7,9,11,13,15,17-octaoxooctadecanoyl-[acp] + NADPH + H+ <=> C-9 Reduced nonaketamide + NADP+ (R06642, EC 1.1.1.-). Catalysed by ketoreductase: fabG.
8) C-9 Reduced nonaketamide <=> Nonaketamide monocyclic intermediate. Reaction R09187. No gene is listed for this step.
9) Nonaketamide monocyclic intermediate <=> Nonaketamide tricyclic intermediate. Reaction R09188. No gene is listed for this step.
10) From the substrate of step 6: Malonyl-CoA <=> 3,5,7,9,11,13,15,17,19-Nonaoxo-eicosanoyl-[acp]. 10 Malonyl-CoA + Acyl-carrier protein <=> 3,5,7,9,11,13,15,17,19-Nonaoxo-eicosanoyl-[acp] + 10 CO2 + 10 CoA (R06643, EC 2.3.1.235, 2.3.1.-). Catalysed by minimal PKS ketosynthase (KS/KS alpha): HEP87_27710, HEP87_54600; minimal PKS chain-length factor (CLF/KS beta): HEP87_27715, HEP87_54595; minimal PKS acyl carrier protein: HEP87_54590.
11) 3,5,7,9,11,13,15,17,19-Nonaoxo-eicosanoyl-[acp] => 7,9,12-Decaketide intermediate 1. Reaction R09260. No gene is listed for this step.
12) 7,9,12-Decaketide intermediate 1 <=> 7,9,12-Decaketide intermediate 2. 7,9,12-Decaketide intermediate 1 + NADPH + H+ <=> 7,9,12-Decaketide intermediate 2 + NADP+ (R09263, EC 1.1.1.-). Catalysed by ketoreductase: fabG.
13) 7,9,12-Decaketide intermediate 2 <=> 7,9,12-Decaketide intermediate 3. Reaction R09266. No gene is listed for this step.
14) 7,9,12-Decaketide intermediate 3 <=> Deoxynogalonate. Reaction R09325. No gene is listed for this step.
15) From the product of step 10: 3,5,7,9,11,13,15,17,19-Nonaoxo-eicosanoyl-[acp] <=> 7,12-Decaketide intermediate 1. 3,5,7,9,11,13,15,17,19-Nonaoxo-eicosanoyl-[acp] <=> 7,12-Decaketide intermediate 1 + H2O (R09268, EC 4.2.1.-). Catalysed by C7-C12 aromatase (ARO/CYC): HEP87_52875, HEP87_54580.
16) 7,12-Decaketide intermediate 1 <=> Decaketide tricyclic intermediate. Reaction R09350. No gene is listed for this step.
17) From the product of step 10: 3,5,7,9,11,13,15,17,19-Nonaoxo-eicosanoyl-[acp] <=> 9,14-Decaketide intermediate 1. Reaction R09269. No gene is listed for this step.

Lysine biosynthesis, DAP aminotransferase pathway, aspartate => lysine (module M00527, partly present)
1) L-Aspartate <=> 4-Phospho-L-aspartate. Reaction R00480 (HEP87_29360), as in step 1 of module M00018.
2) 4-Phospho-L-aspartate <=> L-Aspartate 4-semialdehyde. Reaction R02291 (HEP87_20335, HEP87_29365), as in step 2 of module M00018.
3) L-Aspartate 4-semialdehyde <=> (2S,4S)-4-Hydroxy-2,3,4,5-tetrahydrodipicolinate. L-Aspartate 4-semialdehyde + Pyruvate <=> (2S,4S)-4-Hydroxy-2,3,4,5-tetrahydrodipicolinate + H2O (R10147, EC 4.3.3.7). Catalysed by 4-hydroxy-tetrahydrodipicolinate synthase: HEP87_15200, dapA (HEP87_15325), HEP87_19430, dapA (HEP87_37550), HEP87_63815, HEP87_64585.
4) (2S,4S)-4-Hydroxy-2,3,4,5-tetrahydrodipicolinate <=> 2,3,4,5-Tetrahydrodipicolinate. 2,3,4,5-Tetrahydrodipicolinate + NAD+ + H2O <=> (2S,4S)-4-Hydroxy-2,3,4,5-tetrahydrodipicolinate + NADH + H+ (R04198, EC 1.17.1.8). Catalysed by 4-hydroxy-tetrahydrodipicolinate reductase: dapB (HEP87_37525). Alternatively: 2,3,4,5-Tetrahydrodipicolinate + NADP+ + H2O <=> (2S,4S)-4-Hydroxy-2,3,4,5-tetrahydrodipicolinate + NADPH + H+ (R04199, EC 1.17.1.8). Catalysed by 4-hydroxy-tetrahydrodipicolinate reductase: dapB.
5) 2,3,4,5-Tetrahydrodipicolinate <=> LL-2,6-Diaminoheptanedioate. Reaction R07613. No gene is listed for this step.
6) LL-2,6-Diaminoheptanedioate <=> meso-2,6-Diaminoheptanedioate (R02735, EC 5.1.1.7). Catalysed by diaminopimelate epimerase: dapF (HEP87_37995).
7) meso-2,6-Diaminoheptanedioate <=> L-Lysine. meso-2,6-Diaminoheptanedioate <=> L-Lysine + CO2 (R00451, EC 4.1.1.20). Catalysed by diaminopimelate decarboxylase: HEP87_22900, lysA (HEP87_35325), HEP87_37875, lysA (HEP87_42120), HEP87_45285.

Shikimate pathway, phosphoenolpyruvate + erythrose-4P => chorismate (module M00022, partly present)
1) Phosphoenolpyruvate + D-Erythrose 4-phosphate <=> 2-Dehydro-3-deoxy-D-arabino-heptonate 7-phosphate. Phosphoenolpyruvate + D-Erythrose 4-phosphate + H2O <=> 2-Dehydro-3-deoxy-D-arabino-heptonate 7-phosphate + Orthophosphate (R01826, EC 2.5.1.54). Catalysed by 3-deoxy-7-phosphoheptulonate synthase: HEP87_16645.
2) 2-Dehydro-3-deoxy-D-arabino-heptonate 7-phosphate <=> 3-Dehydroquinate. 2-Dehydro-3-deoxy-D-arabino-heptonate 7-phosphate <=> 3-Dehydroquinate + Orthophosphate (R03083, EC 4.2.3.4). Catalysed by 3-dehydroquinate synthase: aroB (HEP87_12530).
3) 3-Dehydroquinate <=> 3-Dehydroshikimate. 3-Dehydroquinate <=> 3-Dehydroshikimate + H2O (R03084, EC 4.2.1.10). Catalysed by 3-dehydroquinate dehydratase II: aroQ (HEP87_15635).
4) 3-Dehydroshikimate <=> Shikimate. Reaction R02413. No gene is listed for this step.
5) Shikimate <=> Shikimate 3-phosphate. ATP + Shikimate <=> ADP + Shikimate 3-phosphate (R02412, EC 2.7.1.71). Catalysed by shikimate kinase: HEP87_12535.
6) Shikimate 3-phosphate <=> 5-O-(1-Carboxyvinyl)-3-phosphoshikimate. Phosphoenolpyruvate + Shikimate 3-phosphate <=> Orthophosphate + 5-O-(1-Carboxyvinyl)-3-phosphoshikimate (R03460, EC 2.5.1.19). Catalysed by 3-phosphoshikimate 1-carboxyvinyltransferase: aroA (HEP87_21010), aroA (HEP87_34615), aroA (HEP87_63690).
7) 5-O-(1-Carboxyvinyl)-3-phosphoshikimate <=> Chorismate. 5-O-(1-Carboxyvinyl)-3-phosphoshikimate <=> Chorismate + Orthophosphate (R01714, EC 4.2.3.5). Catalysed by chorismate synthase: aroC (HEP87_12540).

Tryptophan biosynthesis, chorismate => tryptophan (module M00023, partly present)
1) Chorismate <=> Anthranilate. Chorismate + Ammonia <=> Anthranilate + Pyruvate + H2O (R00985, EC 4.1.3.27). Catalysed by anthranilate synthase component I: HEP87_16250. Alternatively: Chorismate + L-Glutamine <=> Anthranilate + Pyruvate + L-Glutamate (R00986, EC 4.1.3.27). Catalysed by anthranilate synthase component I: HEP87_16250.
2) Anthranilate <=> N-(5-Phospho-D-ribosyl)anthranilate. N-(5-Phospho-D-ribosyl)anthranilate + Diphosphate <=> Anthranilate + 5-Phospho-alpha-D-ribose 1-diphosphate (R01073, EC 2.4.2.18). Catalysed by anthranilate phosphoribosyltransferase: trpD (HEP87_16795).
3) N-(5-Phospho-D-ribosyl)anthranilate <=> 1-(2-Carboxyphenylamino)-1-deoxy-D-ribulose 5-phosphate (R03509, EC 5.3.1.24). Catalysed by phosphoribosyl isomerase A: priA.
4) 1-(2-Carboxyphenylamino)-1-deoxy-D-ribulose 5-phosphate <=> Indoleglycerol phosphate. 1-(2-Carboxyphenylamino)-1-deoxy-D-ribulose 5-phosphate <=> Indoleglycerol phosphate + CO2 + H2O (R03508, EC 4.1.1.48). Catalysed by indole-3-glycerol phosphate synthase: trpC (HEP87_16230).
5) Indoleglycerol phosphate <=> L-Tryptophan. L-Serine + Indoleglycerol phosphate <=> L-Tryptophan + D-Glyceraldehyde 3-phosphate + H2O (R02722, EC 4.2.1.20). Catalysed by tryptophan synthase alpha chain: trpA (HEP87_16215); tryptophan synthase beta chain: trpB (HEP87_16220).

C5 isoprenoid biosynthesis, non-mevalonate pathway (module M00096, partly present)
1) D-Glyceraldehyde 3-phosphate + Pyruvate <=> 1-Deoxy-D-xylulose 5-phosphate. Pyruvate + D-Glyceraldehyde 3-phosphate <=> 1-Deoxy-D-xylulose 5-phosphate + CO2 (R05636, EC 2.2.1.7). Catalysed by 1-deoxy-D-xylulose-5-phosphate synthase: dxs (HEP87_38920).
2) 1-Deoxy-D-xylulose 5-phosphate <=> 2-C-Methyl-D-erythritol 4-phosphate. 2-C-Methyl-D-erythritol 4-phosphate + NADP+ <=> 1-Deoxy-D-xylulose 5-phosphate + NADPH + H+ (R05688, EC 1.1.1.267). Catalysed by 1-deoxy-D-xylulose-5-phosphate reductoisomerase: dxr (HEP87_37255).
3) 2-C-Methyl-D-erythritol 4-phosphate <=> 4-(Cytidine 5'-diphospho)-2-C-methyl-D-erythritol. Reaction R05633. No gene is listed for this step.
4) 4-(Cytidine 5'-diphospho)-2-C-methyl-D-erythritol <=> 2-Phospho-4-(cytidine 5'-diphospho)-2-C-methyl-D-erythritol. Reaction R05634. No gene is listed for this step.
5) 2-Phospho-4-(cytidine 5'-diphospho)-2-C-methyl-D-erythritol <=> 2-C-Methyl-D-erythritol 2,4-cyclodiphosphate. 2-Phospho-4-(cytidine 5'-diphospho)-2-C-methyl-D-erythritol <=> 2-C-Methyl-D-erythritol 2,4-cyclodiphosphate + CMP (R05637, EC 4.6.1.12). Catalysed by 2-C-methyl-D-erythritol 2,4-cyclodiphosphate synthase: ispF (HEP87_25440).
6) 2-C-Methyl-D-erythritol 2,4-cyclodiphosphate <=> 1-Hydroxy-2-methyl-2-butenyl 4-diphosphate. 2-C-Methyl-D-erythritol 2,4-cyclodiphosphate + 2 Reduced ferredoxin <=> 1-Hydroxy-2-methyl-2-butenyl 4-diphosphate + H2O + 2 Oxidized ferredoxin (R08689, EC 1.17.7.1). Catalysed by (E)-4-hydroxy-3-methylbut-2-enyl-diphosphate synthase: ispG (HEP87_37265), ispG (HEP87_44925). Alternatively: 1-Hydroxy-2-methyl-2-butenyl 4-diphosphate + H2O + Oxidized flavodoxin <=> 2-C-Methyl-D-erythritol 2,4-cyclodiphosphate + Reduced flavodoxin (R10859, EC 1.17.7.3). Catalysed by (E)-4-hydroxy-3-methylbut-2-enyl-diphosphate synthase: ispG.
7) 1-Hydroxy-2-methyl-2-butenyl 4-diphosphate <=> Isopentenyl diphosphate. 1-Hydroxy-2-methyl-2-butenyl 4-diphosphate + 2 Reduced ferredoxin + 2 H+ <=> Isopentenyl diphosphate + 2 Oxidized ferredoxin + H2O (R05884, EC 1.17.7.4). Catalysed by 4-hydroxy-3-methylbut-2-en-1-yl diphosphate reductase: HEP87_33880.
8) Isopentenyl diphosphate <=> Dimethylallyl diphosphate. Reaction R01123. No gene is listed for this step.

Glyoxylate cycle (module M00012, partly present)
1) Acetyl-CoA + Oxaloacetate <=> Citrate. Citrate + CoA <=> Acetyl-CoA + H2O + Oxaloacetate (R00351, EC 2.3.3.1). Catalysed by citrate synthase: HEP87_20920, HEP87_24790.
2) Citrate <=> cis-Aconitate. Citrate <=> cis-Aconitate + H2O (R01325, EC 4.2.1.3). Catalysed by aconitate hydratase A / 2-methylisocitrate dehydratase: acnA (HEP87_38830).
3) cis-Aconitate <=> Isocitrate. Isocitrate <=> cis-Aconitate + H2O (R01900, EC 4.2.1.3). Catalysed by aconitate hydratase A / 2-methylisocitrate dehydratase: acnA.
4) Isocitrate <=> Glyoxylate. Reaction R00479. No gene is listed for this step.
5) Acetyl-CoA + Glyoxylate => (S)-Malate. Reaction R00472 or R00473 then R10612. No gene is listed for this step.
6) (S)-Malate <=> Oxaloacetate. (S)-Malate + NAD+ <=> Oxaloacetate + NADH + H+ (R00342, EC 1.1.1.37). Catalysed by malate dehydrogenase: HEP87_32390.

Trehalose biosynthesis, D-glucose-1P => trehalose (module M00565, partly present)
1) D-Glucose 1-phosphate <=> ADP-glucose. ATP + D-Glucose 1-phosphate <=> Diphosphate + ADP-glucose (R00948, EC 2.7.7.27). Catalysed by glucose-1-phosphate adenylyltransferase: glgC (HEP87_45700).
2) ADP-glucose <=> Amylose. ADP-glucose + Amylose <=> ADP + Amylose (R02421, EC 2.4.1.21). Catalysed by starch synthase: HEP87_37910.
3) Amylose <=> Starch. Reaction R02110. No gene is listed for this step.
4) Starch <=> Maltodextrin. Starch + n H2O <=> (n+1) Maltodextrin (R11261, EC 3.2.1.68). Catalysed by isoamylase: glgX (HEP87_39410).
5) Maltodextrin <=> 1-alpha-D-[(1->4)-alpha-D-Glucosyl](n-1)-alpha-D-glucopyranoside. Reaction R01824. No gene is listed for this step.
6) 1-alpha-D-[(1->4)-alpha-D-Glucosyl](n-1)-alpha-D-glucopyranoside <=> alpha,alpha-Trehalose. 1-alpha-D-[(1->4)-alpha-D-Glucosyl](n-1)-alpha-D-glucopyranoside + H2O <=> alpha,alpha-Trehalose + Maltodextrin (R11256, EC 3.2.1.141). Catalysed by maltooligosyltrehalose trehalohydrolase: treZ (HEP87_39375).

Phenylalanine biosynthesis, chorismate => phenylpyruvate => phenylalanine (module M00024, partly present)
1) Chorismate <=> Prephenate (R01715, EC 5.4.99.5). Catalysed by chorismate mutase: HEP87_16025; chorismate mutase: HEP87_32180; chorismate mutase: aroH (HEP87_14360).
2) Prephenate <=> Phenylpyruvate. Prephenate <=> Phenylpyruvate + H2O + CO2 (R01373, EC 4.2.1.51). Catalysed by prephenate dehydratase: pheA (HEP87_27130).
3) Phenylpyruvate <=> L-Phenylalanine. L-Phenylalanine + 2-Oxoglutarate <=> Phenylpyruvate + L-Glutamate (R00694, EC 2.6.1.1, 2.6.1.9). Catalysed by aspartate aminotransferase: HEP87_31415, HEP87_48160; histidinol-phosphate aminotransferase: HEP87_16305, hisC, HEP87_45580.

C10-C20 isoprenoid biosynthesis, bacteria (module M00364, partly present)
1) Dimethylallyl diphosphate + Isopentenyl diphosphate <=> Geranyl diphosphate. Dimethylallyl diphosphate + Isopentenyl diphosphate <=> Diphosphate + Geranyl diphosphate (R01658, EC 2.5.1.1). Catalysed by geranylgeranyl diphosphate synthase, type I: HEP87_34815, HEP87_42225, HEP87_44905.
2) Geranyl diphosphate + Isopentenyl diphosphate <=> trans,trans-Farnesyl diphosphate. Geranyl diphosphate + Isopentenyl diphosphate <=> Diphosphate + trans,trans-Farnesyl diphosphate (R02003, EC 2.5.1.10). Catalysed by geranylgeranyl diphosphate synthase, type I: HEP87_34815, HEP87_42225, HEP87_44905.
3) trans,trans-Farnesyl diphosphate + Isopentenyl diphosphate <=> Geranylgeranyl diphosphate. trans,trans-Farnesyl diphosphate + Isopentenyl diphosphate <=> Diphosphate + Geranylgeranyl diphosphate (R02061, EC 2.5.1.29). Catalysed by geranylgeranyl diphosphate synthase, type I: HEP87_34815, HEP87_42225, HEP87_44905.

Ergothioneine biosynthesis, bacteria, histidine => ergothioneine (module M01062, partly present)
1) L-Glutamate + L-Cysteine => gamma-L-Glutamyl-L-cysteine. ATP + L-Glutamate + L-Cysteine <=> ADP + Orthophosphate + gamma-L-Glutamyl-L-cysteine (R00894, EC 6.3.2.2). Catalysed by glutamate---cysteine ligase: egtA (HEP87_55265).
2) New starting compound: L-Histidine => Hercynine. L-Histidine + 3 S-Adenosyl-L-methionine + H+ <=> Hercynine + 3 S-Adenosyl-L-homocysteine (R01169, EC 2.1.1.44). Catalysed by L-histidine Nalpha-methyltransferase: egtD (HEP87_55280).
3) gamma-L-Glutamyl-L-cysteine + Hercynine => gamma-L-Glutamyl-S-(hercyn-2-yl)-L-cysteine S-oxide. Hercynine + gamma-L-Glutamyl-L-cysteine + Oxygen <=> gamma-L-Glutamyl-S-(hercyn-2-yl)-L-cysteine S-oxide + H2O (R11013, EC 1.14.99.50). Catalysed by gamma-glutamyl hercynylcysteine S-oxide synthase: egtB (HEP87_46155).
4) gamma-L-Glutamyl-S-(hercyn-2-yl)-L-cysteine S-oxide => S-(Hercyn-2-yl)-L-cysteine S-oxide. gamma-L-Glutamyl-S-(hercyn-2-yl)-L-cysteine S-oxide + H2O <=> S-(Hercyn-2-yl)-L-cysteine S-oxide + L-Glutamate (R11021, EC 3.5.1.118). Catalysed by gamma-glutamyl hercynylcysteine S-oxide hydrolase: egtC (HEP87_46150).
5) S-(Hercyn-2-yl)-L-cysteine S-oxide => Ergothioneine. Reaction R11023. No gene is listed for this step.

Further reactions
3-Oxo-OPC8-CoA <=> OPC6-CoA. OPC6-CoA + Acetyl-CoA <=> CoA + 3-Oxo-OPC8-CoA (R07891, EC 2.3.1.16). Catalysed by acetyl-CoA acyltransferase: HEP87_05075, HEP87_11650, HEP87_16085, HEP87_18020, HEP87_18185, HEP87_38950.
3-Oxo-OPC6-CoA <=> OPC4-CoA. OPC4-CoA + Acetyl-CoA <=> CoA + 3-Oxo-OPC6-CoA (R07895, EC 2.3.1.16). Catalysed by acetyl-CoA acyltransferase: HEP87_05075, HEP87_11650, HEP87_16085, HEP87_18020, HEP87_18185, HEP87_38950.
3-Oxo-OPC4-CoA <=> (+)-7-Isojasmonic acid CoA. (+)-7-Isojasmonic acid CoA + Acetyl-CoA <=> CoA + 3-Oxo-OPC4-CoA (R07899, EC 2.3.1.16). Catalysed by acetyl-CoA acyltransferase: HEP87_05075, HEP87_11650, HEP87_16085, HEP87_18020, HEP87_18185, HEP87_38950.
Geranylgeranyl diphosphate <=> Prephytoene diphosphate. 2 Geranylgeranyl diphosphate <=> Diphosphate + Prephytoene diphosphate (R02065, EC 2.5.1.32). Catalysed by 15-cis-phytoene synthase: hpnD (HEP87_44895).
Prephytoene diphosphate <=> 15-cis-Phytoene. Prephytoene diphosphate <=> Diphosphate + 15-cis-Phytoene (R04218, EC 2.5.1.32). Catalysed by 15-cis-phytoene synthase: hpnD.
Acetyl-CoA <=> Acetoacetyl-CoA. 2 Acetyl-CoA <=> CoA + Acetoacetyl-CoA (R00238, EC 2.3.1.16, 2.3.1.9). Catalysed by acetyl-CoA C-acetyltransferase: HEP87_22995, HEP87_35565, HEP87_44740; acetyl-CoA acyltransferase: HEP87_05075, HEP87_11650, HEP87_16085, HEP87_18020, HEP87_18185, HEP87_38950.
trans-Anhydromevalonate 5-phosphate <=> Isopentenyl phosphate. trans-Anhydromevalonate 5-phosphate <=> Isopentenyl phosphate + CO2 (R12895, EC 4.1.1.126). Catalysed by flavin prenyltransferase: HEP87_30860, HEP87_53735, HEP87_53745.
Chorismate <=> 2-Amino-2-deoxyisochorismate. 2-Amino-2-deoxyisochorismate + L-Glutamate <=> Chorismate + L-Glutamine (R08956, EC 2.6.1.86). Catalysed by 2-amino-4-deoxychorismate synthase: HEP87_16660.
Chorismate <=> Isochorismate (R01717, EC 5.4.4.2). Catalysed by isochorismate synthase: HEP87_41795.
2-Succinyl-5-enolpyruvyl-6-hydroxy-3-cyclohexene-1-carboxylate <=> (1R,6R)-6-Hydroxy-2-succinylcyclohexa-2,4-diene-1-carboxylate. 2-Succinyl-5-enolpyruvyl-6-hydroxy-3-cyclohexene-1-carboxylate <=> (1R,6R)-6-Hydroxy-2-succinylcyclohexa-2,4-diene-1-carboxylate + Pyruvate (R08166, EC 4.2.99.20). Catalysed by 2-succinyl-6-hydroxy-2,4-cyclohexadiene-1-carboxylate synthase: HEP87_36275.
(1R,6R)-6-Hydroxy-2-succinylcyclohexa-2,4-diene-1-carboxylate <=> 2-Succinylbenzoate. 2-Succinylbenzoate + H2O <=> (1R,6R)-6-Hydroxy-2-succinylcyclohexa-2,4-diene-1-carboxylate (R04031, EC 4.2.1.113). Catalysed by o-succinylbenzoate synthase: menC (HEP87_22025).
(S)-4-Amino-5-oxopentanoate <=> 5-Aminolevulinate. 5-Aminolevulinate <=> (S)-4-Amino-5-oxopentanoate (R02272, EC 5.4.3.8). Catalysed by glutamate-1-semialdehyde 2,1-aminomutase: hemL (HEP87_30750), HEP87_38545.
Porphobilinogen <=> Hydroxymethylbilane. 4 Porphobilinogen + H2O <=> Hydroxymethylbilane + 4 Ammonia (R00084, EC 2.5.1.61). Catalysed by hydroxymethylbilane synthase: hemC (HEP87_21005), hemC (HEP87_30480).
Uroporphyrinogen III <=> Coproporphyrinogen III. Uroporphyrinogen III <=> Coproporphyrinogen III + 4 CO2 (R03197, EC 4.1.1.37). Catalysed by uroporphyrinogen decarboxylase: hemE (HEP87_38975).
Protoporphyrinogen IX <=> Protoporphyrin. Protoporphyrinogen IX + 3 Oxygen <=> Protoporphyrin + 3 Hydrogen peroxide (R03222, EC 1.3.3.4). Catalysed by protoporphyrinogen/coproporphyrinogen III oxidase: hemG (HEP87_39005).
Protoporphyrinogen IX <=> Protoporphyrin. Protoporphyrinogen IX + 3 Quinone <=> Protoporphyrin + 3 Hydroquinone (R09489, EC 1.3.5.3). Catalysed by menaquinone-dependent protoporphyrinogen oxidase: HEP87_49360.
2-Phosphoglycolate <=> Glycolate. 2-Phosphoglycolate + H2O <=> Glycolate + Orthophosphate (R01334, EC 3.1.3.18). Catalysed by phosphoglycolate phosphatase: HEP87_25055.
